gallate degradation III (anaerobic) in an organism or community that the file does not name
Subsystem of GCA_013393365.1 (dienerlab/2026_strain_course), a genome-scale metabolic model of an organism or community that the file does not name. It holds 4 reactions and 4 genes.

reaction | equation | compartment | EC | gene rule | PMID
acetyl-CoA:phosphate acetyltransferase | Phosphate + Acetyl-CoA <-> CoA + Acetylphosphate | cytosol | 2.3.1.8 | AP022321_1_1748 | -
ATP:acetate phosphotransferase | ATP + Acetate <-> ADP + Acetylphosphate | cytosol | 2.7.2.1 | AP022321_1_582 | -
ATP:propanoate phosphotransferase | ATP + Propionate <-> ADP + Propionyl phosphate | cytosol | 2.7.2.15, 2.7.2.1 | AP022321_1_582 | -
Butyryl-CoA dehydrogenase (Etf complex) | 2 NADH + 2 Oxidizedferredoxin + Crotonyl-CoA -> 2 NAD + 2 Reducedferredoxin + Butyryl-CoA | cytosol | 1.3.1.109 | AP022321_1_69 or AP022321_1_70 | -

Genes: AP022321_1_1748, AP022321_1_582, AP022321_1_69, AP022321_1_70